MegaModel for ASV00899;seqs=17749;samples=236 from 1 members (ModelSEED/MicrobiomeNotebooks): Citric Acid Cycle
Organism: an organism or community that the file does not name
8 reactions and 9 genes.
The model file names no subsystems; reactions are grouped by the subsystem or pathway that their identifiers have in BiGG, VMH, KEGG or MetaCyc, so a group may be only a fragment of its pathway.

reaction | equation | compartment | EC | gene rule | PMID
ACONTa: aconitase (half-reaction A, Citrate hydro-lyase) | Citrate <-> cis-Aconitate + Water | cytosol | 4.2.1.3 | g.209880.CDS.834 and unknown gene | -
ACONTb: aconitase (half-reaction B, Isocitrate hydro-lyase) | cis-Aconitate + Water <-> Isocitrate | cytosol | 4.2.1.3 | g.209880.CDS.834 and unknown gene | -
OAASr: Oxaloacetate synthase, reversible | Citrate + Coenzyme A + proton <-> Acetyl-CoA + Water + Oxaloacetate | cytosol | 2.3.3.1, 2.3.3.3, 4.1.3.7 | g.209880.CDS.1220 | -
OAACLi: ITP oxaloacetate carboxy lyase adding ITP phosphoenolpyruvate forming, irreversible | ITP(3-) + Oxaloacetate -> Carbon dioxide + IDP(3-) + Phosphoenolpyruvate | cytosol | - | g.209880.CDS.1181 | -
OOR2: 2-oxoglutarate synthase (irreversible) | Carbon dioxide + Reduced ferredoxin + Succinyl-CoA -> 2-Oxoglutarate + Coenzyme A + Oxidized ferredoxin + proton | cytosol | - | g.209880.CDS.1093 or g.209880.CDS.1142 or g.209880.CDS.1232 or g.209880.CDS.1359 | -
FRD2: fumarate reductase | Fumarate + Menaquinol 8 -> Succinate + Menaquinone 8 | cytosol | 1.3.99.1 | unknown genes and (g.209880.CDS.1198 or g.209880.CDS.1410) and unknown gene | -
SUCD1: succinate dehydrogenase | Flavin adenine dinucleotide oxidized + Succinate <-> Flavin adenine dinucleotide reduced + Fumarate | cytosol | 1.3.5.2 | g.209880.CDS.1198 or g.209880.CDS.1410 | -
FRD3: fumarate reductase | 2-Demethylmenaquinol 8 + Fumarate -> 2-Demethylmenaquinone 8 + Succinate | cytosol | 1.3.99.1 | unknown gene and (g.209880.CDS.1198 or g.209880.CDS.1410) and unknown genes | -